# Biosynthesis of cofactors - Malassezia sympodialis
KEGG pathway msym01240
Organism: Malassezia sympodialis (Eukaryotes > Fungi > Basidiomycetes > Malasseziomycetes)
Genes are placed on KEGG's reference pathway by orthology. The organism may not use every step.
Class: Pathway map

[Pyrimidine ribonucleotide biosynthesis, UMP => UDP/UTP,CDP/CTP (module M00052, complete in this genome)]
(1) UMP <=> UDP. ATP + UMP <=> ADP + UDP (R00158, EC 2.7.4.14). Catalysed by UMP-CMP kinase: MSY001_2214.
(2) UDP <=> UTP. ATP + UDP <=> ADP + UTP (R00156, EC 2.7.4.6). Catalysed by nucleoside-diphosphate kinase: MSY001_0473, MSY001_2089.
(3) UTP => CTP. ATP + UTP + Ammonia <=> ADP + Orthophosphate + CTP (R00571, EC 6.3.4.2). Catalysed by CTP synthase: MSY001_1646. Alternatively: ATP + UTP + L-Glutamine + H2O <=> ADP + Orthophosphate + CTP + L-Glutamate (R00573, EC 6.3.4.2). Catalysed by CTP synthase: MSY001_1646.
(4) CTP <=> CDP. ATP + CDP <=> ADP + CTP (R00570, EC 2.7.4.6). Catalysed by nucleoside-diphosphate kinase: MSY001_0473, MSY001_2089.

[Biotin biosynthesis, pimeloyl-ACP/CoA => biotin (module M00123, complete in this genome)]
(1) Pimeloyl-[acyl-carrier protein] => 8-Amino-7-oxononanoate. Pimeloyl-[acyl-carrier protein] + L-Alanine <=> 8-Amino-7-oxononanoate + Acyl-carrier protein + CO2 (R10124, EC 2.3.1.47). Catalysed by 8-amino-7-oxononanoate synthase: MSY001_1344.
(2) New starting compound: Pimeloyl-CoA => 8-Amino-7-oxononanoate. Pimeloyl-CoA + L-Alanine <=> 8-Amino-7-oxononanoate + CoA + CO2 (R03210, EC 2.3.1.47). Catalysed by 8-amino-7-oxononanoate synthase: MSY001_1344.
(3) 8-Amino-7-oxononanoate => 7,8-Diaminononanoate. S-Adenosyl-L-methionine + 8-Amino-7-oxononanoate <=> S-Adenosyl-4-methylthio-2-oxobutanoate + 7,8-Diaminononanoate (R03231, EC 2.6.1.62). Catalysed by bifunctional dethiobiotin synthetase / spermidine---8-amino-7-oxononanoate transaminase: MSY001_1396.
(4) 7,8-Diaminononanoate => Dethiobiotin. ATP + 7,8-Diaminononanoate + CO2 <=> ADP + Orthophosphate + Dethiobiotin (R03182, EC 6.3.3.3). Catalysed by bifunctional dethiobiotin synthetase / spermidine---8-amino-7-oxononanoate transaminase: MSY001_1396.
(5) Dethiobiotin => Biotin. Dethiobiotin + Sulfur donor + 2 S-Adenosyl-L-methionine + 2 e- + 2 H+ <=> Biotin + 2 L-Methionine + 2 5'-Deoxyadenosine (R01078, EC 2.8.1.6). Catalysed by biotin synthase: MSY001_0820.

[Adenine ribonucleotide biosynthesis, IMP => ADP,ATP (module M00049, complete in this genome)]
(1) IMP => N6-(1,2-Dicarboxyethyl)-AMP. GTP + IMP + L-Aspartate <=> GDP + Orthophosphate + N6-(1,2-Dicarboxyethyl)-AMP (R01135, EC 6.3.4.4). Catalysed by adenylosuccinate synthase: MSY001_1101.
(2) N6-(1,2-Dicarboxyethyl)-AMP => AMP. N6-(1,2-Dicarboxyethyl)-AMP <=> Fumarate + AMP (R01083, EC 4.3.2.2). Catalysed by adenylosuccinate lyase: MSY001_2065.
(3) AMP => ADP. ATP + AMP <=> 2 ADP (R00127, EC 2.7.4.3). Catalysed by adenylate kinase: MSY001_2754; adenylate kinase: MSY001_0864.
(4) ADP => ATP. ATP + NDP <=> ADP + Nucleoside triphosphate (R00331, EC 2.7.4.6). Catalysed by nucleoside-diphosphate kinase: MSY001_0473, MSY001_2089.

[C1-unit interconversion, eukaryotes (module M00141, complete in this genome)]
(1) Tetrahydrofolate => 5,10-Methylenetetrahydrofolate. 5,10-Methylenetetrahydrofolate + Glycine + H2O <=> Tetrahydrofolate + L-Serine (R00945, EC 2.1.2.1). Catalysed by glycine hydroxymethyltransferase: MSY001_2961.
(2) 5,10-Methylenetetrahydrofolate <=> 5,10-Methenyltetrahydrofolate. 5,10-Methylenetetrahydrofolate + NADP+ <=> 5,10-Methenyltetrahydrofolate + NADPH (R01220, EC 1.5.1.5). Catalysed by methylenetetrahydrofolate dehydrogenase (NADP+) / methenyltetrahydrofolate cyclohydrolase / formyltetrahydrofolate synthetase: MSY001_0381.
(3) 5,10-Methenyltetrahydrofolate <=> 10-Formyltetrahydrofolate. 5,10-Methenyltetrahydrofolate + H2O <=> 10-Formyltetrahydrofolate + H+ (R01655, EC 3.5.4.9). Catalysed by methylenetetrahydrofolate dehydrogenase (NADP+) / methenyltetrahydrofolate cyclohydrolase / formyltetrahydrofolate synthetase: MSY001_0381.
(4) 10-Formyltetrahydrofolate => Tetrahydrofolate. Tetrahydrofolate + Formate + ATP <=> ADP + Orthophosphate + 10-Formyltetrahydrofolate (R00943, EC 6.3.4.3). Catalysed by methylenetetrahydrofolate dehydrogenase (NADP+) / methenyltetrahydrofolate cyclohydrolase / formyltetrahydrofolate synthetase: MSY001_0381.

[Heme biosynthesis, plants and bacteria, glutamate => heme (module M00121, partly present)]
(1) L-Glutamate => L-Glutamyl-tRNA(Glu). tRNA(Glu) + L-Glutamate + ATP <=> L-Glutamyl-tRNA(Glu) + Diphosphate + AMP (R05578, EC 6.1.1.17). Catalysed by glutamyl-tRNA synthetase: MSY001_1127, MSY001_3123.
(2) L-Glutamyl-tRNA(Glu) => (S)-4-Amino-5-oxopentanoate. Reaction R04109. No gene is listed for this step.
(3) (S)-4-Amino-5-oxopentanoate => 5-Aminolevulinate. Reaction R02272. No gene is listed for this step.
(4) 5-Aminolevulinate => Porphobilinogen. 2 5-Aminolevulinate <=> Porphobilinogen + 2 H2O (R00036, EC 4.2.1.24). Catalysed by porphobilinogen synthase: MSY001_0612.
(5) Porphobilinogen => Hydroxymethylbilane. 4 Porphobilinogen + H2O <=> Hydroxymethylbilane + 4 Ammonia (R00084, EC 2.5.1.61). Catalysed by hydroxymethylbilane synthase: MSY001_0752.
(6) Hydroxymethylbilane => Uroporphyrinogen III. Reaction R03165. No gene is listed for this step.
(7) Uroporphyrinogen III => Coproporphyrinogen III. Uroporphyrinogen III <=> Coproporphyrinogen III + 4 CO2 (R03197, EC 4.1.1.37). Catalysed by uroporphyrinogen decarboxylase: MSY001_2025.
(8) Coproporphyrinogen III => Protoporphyrinogen IX. Coproporphyrinogen III + Oxygen <=> Protoporphyrinogen IX + 2 CO2 + 2 H2O (R03220, EC 1.3.3.3). Catalysed by coproporphyrinogen III oxidase: MSY001_0649.
(9) Protoporphyrinogen IX => Protoporphyrin. Protoporphyrinogen IX + 3 Oxygen <=> Protoporphyrin + 3 Hydrogen peroxide (R03222, EC 1.3.3.4). Catalysed by protoporphyrinogen/coproporphyrinogen III oxidase: MSY001_2691.
(10) Protoporphyrin => Heme. Protoporphyrin + Fe2+ <=> Heme + 2 H+ (R00310, EC 4.98.1.1). Catalysed by protoporphyrin/coproporphyrin ferrochelatase: MSY001_0156.

[Riboflavin biosynthesis, fungi, GTP => riboflavin/FMN/FAD (module M00911, partly present)]
(1) GTP => 2,5-Diamino-6-(5-phospho-D-ribosylamino)pyrimidin-4(3H)-one. GTP + 4 H2O <=> Formate + 2,5-Diamino-6-(5-phospho-D-ribosylamino)pyrimidin-4(3H)-one + 2 Orthophosphate (R00425, EC 3.5.4.25). Catalysed by GTP cyclohydrolase II: MSY001_1011.
(2) 2,5-Diamino-6-(5-phospho-D-ribosylamino)pyrimidin-4(3H)-one => 2,5-Diamino-6-(5-phospho-D-ribitylamino)pyrimidin-4(3H)-one. 2,5-Diamino-6-(5-phospho-D-ribosylamino)pyrimidin-4(3H)-one + NADH + H+ <=> 2,5-Diamino-6-(5-phospho-D-ribitylamino)pyrimidin-4(3H)-one + NAD+ (R09375, EC 1.1.1.302). Catalysed by 2,5-diamino-6-(ribosylamino)-4(3H)-pyrimidinone 5'-phosphate reductase: MSY001_2063. Alternatively: 2,5-Diamino-6-(5-phospho-D-ribosylamino)pyrimidin-4(3H)-one + NADPH + H+ <=> 2,5-Diamino-6-(5-phospho-D-ribitylamino)pyrimidin-4(3H)-one + NADP+ (R09376, EC 1.1.1.302). Catalysed by 2,5-diamino-6-(ribosylamino)-4(3H)-pyrimidinone 5'-phosphate reductase: MSY001_2063.
(3) 2,5-Diamino-6-(5-phospho-D-ribitylamino)pyrimidin-4(3H)-one => 5-Amino-6-(5'-phospho-D-ribitylamino)uracil. Reaction R09377. No gene is listed for this step.
(4) 5-Amino-6-(5'-phospho-D-ribitylamino)uracil => 5-Amino-6-(1-D-ribitylamino)uracil. Reaction R07280. No gene is listed for this step.
(5) New starting compound: D-Ribulose 5-phosphate => L-3,4-Dihydroxybutan-2-one 4-phosphate. D-Ribulose 5-phosphate <=> L-3,4-Dihydroxybutan-2-one 4-phosphate + Formate (R07281, EC 4.1.99.12). Catalysed by 3,4-dihydroxy 2-butanone 4-phosphate synthase: MSY001_3442.
(6) 5-Amino-6-(1-D-ribitylamino)uracil + L-3,4-Dihydroxybutan-2-one 4-phosphate => 6,7-Dimethyl-8-(D-ribityl)lumazine. 5-Amino-6-(1-D-ribitylamino)uracil + L-3,4-Dihydroxybutan-2-one 4-phosphate <=> 6,7-Dimethyl-8-(D-ribityl)lumazine + 2 H2O + Orthophosphate (R04457, EC 2.5.1.78). Catalysed by 6,7-dimethyl-8-ribityllumazine synthase: MSY001_3416.
(7) 6,7-Dimethyl-8-(D-ribityl)lumazine => Riboflavin. 2 6,7-Dimethyl-8-(D-ribityl)lumazine <=> Riboflavin + 5-Amino-6-(1-D-ribitylamino)uracil (R00066, EC 2.5.1.9). Catalysed by riboflavin synthase: MSY001_2740.
(8) Riboflavin => FMN. ATP + Riboflavin <=> ADP + FMN (R00549, EC 2.7.1.26). Catalysed by riboflavin kinase: MSY001_1203.
(9) FMN => FAD. Reaction R00161. No gene is listed for this step.

[Ubiquinone biosynthesis, eukaryotes, 4-hydroxybenzoate + polyprenyl-PP => ubiquinone (module M00128, partly present)]
(1) 4-Hydroxybenzoate + all-trans-Polyprenyl diphosphate => 4-Hydroxy-3-polyprenylbenzoate. Reaction R05000. No gene is listed for this step.
(2) 4-Hydroxy-3-polyprenylbenzoate => 3,4-Dihydroxy-5-polyprenylbenzoate. 4-Hydroxy-3-polyprenylbenzoate + 2 Reduced [2Fe-2S] ferredoxin + Oxygen + 2 H+ <=> 3,4-Dihydroxy-5-polyprenylbenzoate + 2 Oxidized [2Fe-2S] ferredoxin + H2O (R08770, EC 1.14.15.45). Catalysed by 4-hydroxy-3-polyprenylbenzoate 5-hydroxylase / 2-methoxy-6-polyprenylphenol 4-hydroxylase: MSY001_3073.
(3) 3,4-Dihydroxy-5-polyprenylbenzoate => 3-Methoxy-4-hydroxy-5-polyprenylbenzoate. 3,4-Dihydroxy-5-polyprenylbenzoate + S-Adenosyl-L-methionine <=> 3-Methoxy-4-hydroxy-5-polyprenylbenzoate + S-Adenosyl-L-homocysteine (R08771, EC 2.1.1.114). Catalysed by polyprenyldihydroxybenzoate methyltransferase / 3-demethylubiquinol 3-O-methyltransferase: MSY001_1363.
(4) 3-Methoxy-4-hydroxy-5-polyprenylbenzoate => 2-Polyprenyl-6-methoxyphenol. Reaction R08772. No gene is listed for this step.
(5) 2-Polyprenyl-6-methoxyphenol => 2-Methoxy-6-all-trans-polyprenyl-1,4-benzoquinol. 2-Polyprenyl-6-methoxyphenol + 2 Reduced [2Fe-2S] ferredoxin + Oxygen + 2 H+ <=> 2-Methoxy-6-all-trans-polyprenyl-1,4-benzoquinol + 2 Oxidized [2Fe-2S] ferredoxin + H2O (R13426, EC 1.14.15.46). Catalysed by 4-hydroxy-3-polyprenylbenzoate 5-hydroxylase / 2-methoxy-6-polyprenylphenol 4-hydroxylase: MSY001_3073.
(6) 2-Methoxy-6-all-trans-polyprenyl-1,4-benzoquinol => 5-Methoxy-2-methyl-3-(all-trans-polyprenyl)benzene-1,4-diol. S-Adenosyl-L-methionine + 2-Methoxy-6-all-trans-polyprenyl-1,4-benzoquinol <=> S-Adenosyl-L-homocysteine + 5-Methoxy-2-methyl-3-(all-trans-polyprenyl)benzene-1,4-diol (R09737, EC 2.1.1.201). Catalysed by 2-methoxy-6-polyprenyl-1,4-benzoquinol methylase: MSY001_0907.
(7) 5-Methoxy-2-methyl-3-(all-trans-polyprenyl)benzene-1,4-diol => 2-Polyprenyl-3-methyl-6-methoxy-1,4-benzoquinone. Reaction R13456. No gene is listed for this step.
(8) 2-Polyprenyl-3-methyl-6-methoxy-1,4-benzoquinone => 2-Polyprenyl-3-methyl-5-hydroxy-6-methoxy-1,4-benzoquinone. 2-Polyprenyl-3-methyl-6-methoxy-1,4-benzoquinone + NADH + Oxygen <=> 2-Polyprenyl-3-methyl-5-hydroxy-6-methoxy-1,4-benzoquinone + NAD+ + H2O (R13408, EC 1.14.13.253). Catalysed by 3-demethoxyubiquinone 3-hydroxylase (NADH): MSY001_2122.
(9) 2-Polyprenyl-3-methyl-5-hydroxy-6-methoxy-1,4-benzoquinone => Ubiquinone. 2-Polyprenyl-3-methyl-5-hydroxy-6-methoxy-1,4-benzoquinone + S-Adenosyl-L-methionine <=> Ubiquinone + S-Adenosyl-L-homocysteine (R08781, EC 2.1.1.64). Catalysed by polyprenyldihydroxybenzoate methyltransferase / 3-demethylubiquinol 3-O-methyltransferase: MSY001_1363.

[De novo pyrimidine biosynthesis, glutamine (+ PRPP) => UMP (module M00051, partly present)]
(1) L-Glutamine => Carbamoyl phosphate. 2 ATP + L-Glutamine + HCO3- + H2O <=> 2 ADP + Orthophosphate + L-Glutamate + Carbamoyl phosphate (R00575, EC 6.3.5.5). Catalysed by carbamoyl-phosphate synthase small subunit: MSY001_2580; carbamoyl-phosphate synthase / aspartate carbamoyltransferase: MSY001_2403.
(2) Carbamoyl phosphate => N-Carbamoyl-L-aspartate. Carbamoyl phosphate + L-Aspartate <=> Orthophosphate + N-Carbamoyl-L-aspartate (R01397, EC 2.1.3.2). Catalysed by carbamoyl-phosphate synthase / aspartate carbamoyltransferase: MSY001_2403.
(3) N-Carbamoyl-L-aspartate => (S)-Dihydroorotate. (S)-Dihydroorotate + H2O <=> N-Carbamoyl-L-aspartate (R01993, EC 3.5.2.3). Catalysed by dihydroorotase: MSY001_2752.
(4) (S)-Dihydroorotate => Orotate. (S)-Dihydroorotate + Quinone <=> Orotate + Hydroquinone (R01868, EC 1.3.5.2). Catalysed by dihydroorotate dehydrogenase: MSY001_0361.
(5) Orotate + 5-Phospho-alpha-D-ribose 1-diphosphate => Orotidine 5'-phosphate. Orotidine 5'-phosphate + Diphosphate <=> Orotate + 5-Phospho-alpha-D-ribose 1-diphosphate (R01870, EC 2.4.2.10). Catalysed by orotate phosphoribosyltransferase: MSY001_1774.
(6) Orotidine 5'-phosphate => UMP. Reaction R00965. No gene is listed for this step.

[Siroheme biosynthesis, glutamyl-tRNA => siroheme (module M00846, partly present)]
(1) L-Glutamyl-tRNA(Glu) => (S)-4-Amino-5-oxopentanoate. Reaction R04109. No gene is listed for this step.
(2) (S)-4-Amino-5-oxopentanoate => 5-Aminolevulinate. Reaction R02272. No gene is listed for this step.
(3) 5-Aminolevulinate => Porphobilinogen. Reaction R00036 (MSY001_0612), as in step 4 of module M00121.
(4) Porphobilinogen => Hydroxymethylbilane. Reaction R00084 (MSY001_0752), as in step 5 of module M00121.
(5) Hydroxymethylbilane => Uroporphyrinogen III. Reaction R03165. No gene is listed for this step.
(6) Uroporphyrinogen III => Precorrin 2. 2 S-Adenosyl-L-methionine + Uroporphyrinogen III <=> 2 S-Adenosyl-L-homocysteine + Precorrin 2 (R03194, EC 2.1.1.107). Catalysed by uroporphyrin-III C-methyltransferase: MSY001_1511.
(7) Precorrin 2 => Sirohydrochlorin. Precorrin 2 + NAD+ <=> Sirohydrochlorin + NADH + H+ (R03947, EC 1.3.1.76). Catalysed by precorrin-2 dehydrogenase / sirohydrochlorin ferrochelatase: MSY001_1924.
(8) Sirohydrochlorin => Siroheme. Siroheme + 2 H+ <=> Fe2+ + Sirohydrochlorin (R02864, EC 4.99.1.4). Catalysed by precorrin-2 dehydrogenase / sirohydrochlorin ferrochelatase: MSY001_1924.

[Heme biosynthesis, bacteria, glutamyl-tRNA => coproporphyrin III => heme (module M00926, partly present)]
(1) L-Glutamyl-tRNA(Glu) => (S)-4-Amino-5-oxopentanoate. Reaction R04109. No gene is listed for this step.
(2) (S)-4-Amino-5-oxopentanoate => 5-Aminolevulinate. Reaction R02272. No gene is listed for this step.
(3) 5-Aminolevulinate => Porphobilinogen. Reaction R00036 (MSY001_0612), as in step 4 of module M00121.
(4) Porphobilinogen => Hydroxymethylbilane. Reaction R00084 (MSY001_0752), as in step 5 of module M00121.
(5) Hydroxymethylbilane => Uroporphyrinogen III. Reaction R03165. No gene is listed for this step.
(6) Uroporphyrinogen III => Coproporphyrinogen III. Reaction R03197 (MSY001_2025), as in step 7 of module M00121.
(7) Coproporphyrinogen III => Coproporphyrin III. Coproporphyrinogen III + 3 Oxygen <=> Coproporphyrin III + 3 Hydrogen peroxide (R04178, EC 1.3.3.15). Catalysed by protoporphyrinogen/coproporphyrinogen III oxidase: MSY001_2691.
(8) Coproporphyrin III => Fe-coproporphyrin III. Fe-coproporphyrin III + 2 H+ <=> Coproporphyrin III + Fe2+ (R11329, EC 4.99.1.9). Catalysed by protoporphyrin/coproporphyrin ferrochelatase: MSY001_0156.
(9) Fe-coproporphyrin III => Heme. Reaction R11522. No gene is listed for this step.

[Ascorbate biosynthesis, animals, glucose-1P => ascorbate (module M00129, partly present)]
(1) D-Glucose 1-phosphate => UDP-glucose. UTP + D-Glucose 1-phosphate <=> Diphosphate + UDP-glucose (R00289, EC 2.7.7.9). Catalysed by UTP--glucose-1-phosphate uridylyltransferase: MSY001_2376.
(2) UDP-glucose => UDP-glucuronate. UDP-glucose + H2O + 2 NAD+ <=> UDP-glucuronate + 2 NADH + 2 H+ (R00286, EC 1.1.1.22). Catalysed by UDPglucose 6-dehydrogenase: MSY001_0425.
(3) UDP-glucuronate => beta-D-Glucuronoside. Reaction R01383. No gene is listed for this step.
(4) beta-D-Glucuronoside => D-Glucuronate. Reaction R01478. No gene is listed for this step.
(5) D-Glucuronate => L-Gulonate. L-Gulonate + NADP+ <=> D-Glucuronate + NADPH + H+ (R01481, EC 1.1.1.2). Catalysed by alcohol dehydrogenase (NADP+): MSY001_0936.
(6) L-Gulonate => L-Gulono-1,4-lactone. Reaction R02933. No gene is listed for this step.
(7) L-Gulono-1,4-lactone => Ascorbate. L-Gulono-1,4-lactone + Oxygen <=> L-xylo-Hexulonolactone + Hydrogen peroxide (R03184, EC 1.1.3.8). Catalysed by L-gulonolactone oxidase: MSY001_2664. Then: Ascorbate <=> L-xylo-Hexulonolactone (R00647). Non-enzymatic. Alternatively: L-Gulono-1,4-lactone + Oxygen <=> Ascorbate + Hydrogen peroxide (R10053, EC 1.1.3.8). Catalysed by L-gulonolactone oxidase: MSY001_2664.

[Pantothenate biosynthesis, valine/L-aspartate => pantothenate (module M00119, partly present)]
(1) L-Valine <=> 3-Methyl-2-oxobutanoic acid. L-Valine + 2-Oxoglutarate <=> 3-Methyl-2-oxobutanoic acid + L-Glutamate (R01214, EC 2.6.1.42). Catalysed by branched-chain amino acid aminotransferase: MSY001_1022.
(2) 3-Methyl-2-oxobutanoic acid => 2-Dehydropantoate. 5,10-Methylenetetrahydrofolate + 3-Methyl-2-oxobutanoic acid + H2O <=> Tetrahydrofolate + 2-Dehydropantoate (R01226, EC 2.1.2.11). Catalysed by 3-methyl-2-oxobutanoate hydroxymethyltransferase: MSY001_3279.
(3) 2-Dehydropantoate => (R)-Pantoate. (R)-Pantoate + NADP+ <=> 2-Dehydropantoate + NADPH + H+ (R02472, EC 1.1.1.169). Catalysed by 2-dehydropantoate 2-reductase: MSY001_2083, MSY001_2767.
(4) New starting compound: L-Aspartate => beta-Alanine. Reaction R00489. No gene is listed for this step.
(5) (R)-Pantoate + beta-Alanine => Pantothenate. ATP + (R)-Pantoate + beta-Alanine <=> AMP + Diphosphate + Pantothenate (R02473, EC 6.3.2.1). Catalysed by pantoate--beta-alanine ligase: MSY001_2630.

[Coenzyme A biosynthesis, pantothenate => CoA (module M00120, partly present)]
(1) Pantothenate => D-4'-Phosphopantothenate. ATP + Pantothenate <=> ADP + D-4'-Phosphopantothenate (R03018, EC 2.7.1.33). Catalysed by type II pantothenate kinase: MSY001_2020.
(2) D-4'-Phosphopantothenate => (R)-4'-Phosphopantothenoyl-L-cysteine. ATP + D-4'-Phosphopantothenate + L-Cysteine <=> AMP + Diphosphate + (R)-4'-Phosphopantothenoyl-L-cysteine (R04230, EC 6.3.2.51). Catalysed by phosphopantothenate---cysteine ligase (ATP): MSY001_0501.
(3) (R)-4'-Phosphopantothenoyl-L-cysteine => Pantetheine 4'-phosphate. (R)-4'-Phosphopantothenoyl-L-cysteine <=> Pantetheine 4'-phosphate + CO2 (R03269, EC 4.1.1.36). Catalysed by phosphopantothenoylcysteine decarboxylase: MSY001_2920.
(4) Pantetheine 4'-phosphate => Dephospho-CoA. Reaction R03035. No gene is listed for this step.
(5) Dephospho-CoA => CoA. ATP + Dephospho-CoA <=> ADP + CoA (R00130, EC 2.7.1.24). Catalysed by dephospho-CoA kinase: MSY001_0746.

[Thiamine biosynthesis, pyridoxal-5P => TMP/thiamine/TPP (module M00898, partly present)]
(1) Glycine + NAD+ => ADP-5-ethyl-4-methylthiazole-2-carboxylate. NAD+ + Glycine + [Protein]-L-cysteine <=> ADP-5-ethyl-4-methylthiazole-2-carboxylate + Nicotinamide + [Protein]-dehydroalanine + 3 H2O (R10685, EC 2.4.2.60). Catalysed by cysteine-dependent adenosine diphosphate thiazole synthase: MSY001_3139.
(2) ADP-5-ethyl-4-methylthiazole-2-carboxylate => 2-(2-Carboxy-4-methylthiazol-5-yl)ethyl phosphate. Reaction R10711. No gene is listed for this step.
(3) New starting compound: Pyridoxal phosphate => 4-Amino-2-methyl-5-(phosphooxymethyl)pyrimidine. Pyridoxal phosphate + L-Histidine <=> 4-Amino-2-methyl-5-(phosphooxymethyl)pyrimidine (R10686). Catalysed by pyrimidine precursor biosynthesis enzyme: MSY001_2903.
(4) 4-Amino-2-methyl-5-(phosphooxymethyl)pyrimidine => 4-Amino-5-hydroxymethyl-2-methylpyrimidine diphosphate. ATP + 4-Amino-2-methyl-5-(phosphooxymethyl)pyrimidine <=> ADP + 4-Amino-5-hydroxymethyl-2-methylpyrimidine diphosphate (R04509, EC 2.7.4.7). Catalysed by hydroxymethylpyrimidine/phosphomethylpyrimidine kinase / thiaminase: MSY001_0301.
(5) 4-Amino-5-hydroxymethyl-2-methylpyrimidine diphosphate + 2-(2-Carboxy-4-methylthiazol-5-yl)ethyl phosphate => Thiamin monophosphate. 4-Amino-5-hydroxymethyl-2-methylpyrimidine diphosphate + 2-(2-Carboxy-4-methylthiazol-5-yl)ethyl phosphate <=> Thiamin monophosphate + Diphosphate + CO2 (R10712, EC 2.5.1.3). Catalysed by thiamine-phosphate diphosphorylase / hydroxyethylthiazole kinase: MSY001_3360.
(6) Thiamin monophosphate => Thiamine. Reaction R02135. No gene is listed for this step.
(7) Thiamine => Thiamin diphosphate. Reaction R00619. No gene is listed for this step.

[Lipoic acid biosynthesis, plants and bacteria, octanoyl-ACP => dihydrolipoyl-E2/H (module M00881, partly present)]
(1) Octanoyl-[acp] => [Lipoyl-carrier protein E2]-N6-octanoyl-L-lysine. Reaction R12427. No gene is listed for this step.
(2) [Lipoyl-carrier protein E2]-N6-octanoyl-L-lysine => Enzyme N6-(dihydrolipoyl)lysine. [Lipoyl-carrier protein E2]-N6-octanoyl-L-lysine + [Fe-S] cluster scaffold protein carrying a [4Fe-4S]2+ cluster + 2 S-Adenosyl-L-methionine + 2 Reduced [2Fe-2S] ferredoxin + 8 H+ <=> Enzyme N6-(dihydrolipoyl)lysine + [Fe-S] cluster scaffold protein + 2 Hydrogen sulfide + 4 Fe2+ + 2 L-Methionine + 2 5'-Deoxyadenosine + 2 Oxidized [2Fe-2S] ferredoxin (R12423, EC 2.8.1.8). Catalysed by lipoyl synthase: MSY001_1682.
(3) From the substrate of step 1: Octanoyl-[acp] => [Glycine cleavage system H]-N6-octanoyl-L-lysine. Reaction R12428. No gene is listed for this step.
(4) [Glycine cleavage system H]-N6-octanoyl-L-lysine => Dihydrolipoylprotein. [Glycine cleavage system H]-N6-octanoyl-L-lysine + [Fe-S] cluster scaffold protein carrying a [4Fe-4S]2+ cluster + 2 S-Adenosyl-L-methionine + 2 Reduced [2Fe-2S] ferredoxin + 8 H+ <=> Dihydrolipoylprotein + [Fe-S] cluster scaffold protein + 2 Hydrogen sulfide + 4 Fe2+ + 2 L-Methionine + 2 5'-Deoxyadenosine + 2 Oxidized [2Fe-2S] ferredoxin (R12424, EC 2.8.1.8). Catalysed by lipoyl synthase: MSY001_1682.

[Further reactions]
  3-Hydroxyanthranilate => 2-Amino-3-carboxymuconate semialdehyde. 3-Hydroxyanthranilate + Oxygen <=> 2-Amino-3-carboxymuconate semialdehyde (R02665, EC 1.13.11.6). Catalysed by 3-hydroxyanthranilate 3,4-dioxygenase: MSY001_0430.
  Nicotinate D-ribonucleotide => Deamino-NAD+. ATP + Nicotinate D-ribonucleotide <=> Diphosphate + Deamino-NAD+ (R03005, EC 2.7.7.1, 2.7.7.18). Catalysed by nicotinamide mononucleotide adenylyltransferase: MSY001_1974.
  Deamino-NAD+ => NAD+. ATP + Deamino-NAD+ + L-Glutamine + H2O <=> AMP + Diphosphate + NAD+ + L-Glutamate (R00257, EC 6.3.5.1). Catalysed by NAD+ synthase (glutamine-hydrolysing): MSY001_0955.
  D-Fructose 6-phosphate => D-Mannose 6-phosphate. D-Mannose 6-phosphate <=> D-Fructose 6-phosphate (R00772, EC 5.3.1.8). Catalysed by mannose-6-phosphate isomerase: MSY001_2038.
  D-Mannose 6-phosphate <=> D-Mannose 1-phosphate (R01818, EC 5.4.2.8). Catalysed by phosphomannomutase: MSY001_0991.
  Glycine => 5-Aminolevulinate. Succinyl-CoA + Glycine <=> 5-Aminolevulinate + CoA + CO2 (R00830, EC 2.3.1.37). Catalysed by 5-aminolevulinate synthase: MSY001_1223.
  7,8-Dihydroneopterin => 6-(Hydroxymethyl)-7,8-dihydropterin. 7,8-Dihydroneopterin <=> Glycolaldehyde + 6-(Hydroxymethyl)-7,8-dihydropterin (R03504, EC 4.1.2.25). Catalysed by dihydroneopterin aldolase / 2-amino-4-hydroxy-6-hydroxymethyldihydropteridine diphosphokinase / dihydropteroate synthase: MSY001_3431.
  6-(Hydroxymethyl)-7,8-dihydropterin => Dihydropteroate. 6-(Hydroxymethyl)-7,8-dihydropterin + 4-Aminobenzoate <=> Dihydropteroate + H2O (R03066, EC 2.5.1.15). Catalysed by dihydroneopterin aldolase / 2-amino-4-hydroxy-6-hydroxymethyldihydropteridine diphosphokinase / dihydropteroate synthase: MSY001_3431.
  6-Hydroxymethyl-7,8-dihydropterin diphosphate => Dihydropteroate. 6-Hydroxymethyl-7,8-dihydropterin diphosphate + 4-Aminobenzoate <=> Diphosphate + Dihydropteroate (R03067, EC 2.5.1.15). Catalysed by dihydroneopterin aldolase / 2-amino-4-hydroxy-6-hydroxymethyldihydropteridine diphosphokinase / dihydropteroate synthase: MSY001_3431.
  Dihydropteroate => Dihydrofolate. ATP + Dihydropteroate + L-Glutamate <=> ADP + Orthophosphate + Dihydrofolate (R02237, EC 6.3.2.12, 6.3.2.17). Catalysed by folylpolyglutamate synthase: MSY001_0161; dihydrofolate synthase: MSY001_1891.
  2-Oxo-3-hydroxy-4-phosphobutanoate <=> O-Phospho-4-hydroxy-L-threonine. O-Phospho-4-hydroxy-L-threonine + 2-Oxoglutarate <=> 2-Oxo-3-hydroxy-4-phosphobutanoate + L-Glutamate (R05085, EC 2.6.1.52). Catalysed by phosphoserine aminotransferase: MSY001_1283.
  Pyridoxine phosphate => Pyridoxal phosphate. Pyridoxine phosphate + Oxygen <=> Hydrogen peroxide + Pyridoxal phosphate (R00278, EC 1.4.3.5). Catalysed by pyridoxamine 5'-phosphate oxidase: MSY001_0950.
  3-Aminopropanal => beta-Alanine. 3-Aminopropanal + NAD+ + H2O <=> beta-Alanine + NADH + H+ (R00904, EC 1.2.1.3). Catalysed by aldehyde dehydrogenase (NAD+): MSY001_1262.
  8-Amino-7-(carboxyamino)nonanoate => Dethiobiotin. 8-Amino-7-(carboxyamino)nonanoate + ATP <=> Dethiobiotin + ADP + Orthophosphate (R12934, EC 6.3.3.3). Catalysed by bifunctional dethiobiotin synthetase / spermidine---8-amino-7-oxononanoate transaminase: MSY001_1396.
  L-Glutamate => gamma-L-Glutamyl-L-cysteine. ATP + L-Glutamate + L-Cysteine <=> ADP + Orthophosphate + gamma-L-Glutamyl-L-cysteine (R00894, EC 6.3.2.2). Catalysed by glutamate---cysteine ligase catalytic subunit: MSY001_0209.
  D-Ribose 5-phosphate + D-Glyceraldehyde 3-phosphate + L-Glutamine => Pyridoxal phosphate. D-Ribose 5-phosphate + D-Glyceraldehyde 3-phosphate + L-Glutamine <=> Pyridoxal phosphate + L-Glutamate + 3 H2O + Orthophosphate (R10089, EC 4.3.3.6). Catalysed by pyridoxal 5'-phosphate synthase pdxS subunit: MSY001_1093; pyridoxal 5'-phosphate synthase pdxT subunit: MSY001_1076.
  7,8-Dihydroneopterin 3'-triphosphate => 7,8-Dihydroneopterin. 7,8-Dihydroneopterin 3'-triphosphate + 3 H2O <=> 7,8-Dihydroneopterin + 3 Orthophosphate (R04620, EC 3.1.3.1). Catalysed by alkaline phosphatase D: MSY001_0523.
  Heme => Heme O. Heme + H2O + trans,trans-Farnesyl diphosphate <=> Heme O + Diphosphate (R07411, EC 2.5.1.141). Catalysed by heme o synthase: MSY001_1715.
  Heme O => Heme A. Heme O + H2O + 2 Acceptor <=> Heme A + 2 Reduced acceptor (R07412, EC 1.17.99.9). Catalysed by heme a synthase: MSY001_2004.
  GTP => 7,8-Dihydroneopterin 3'-triphosphate. GTP + H2O <=> 7,8-Dihydroneopterin 3'-triphosphate + Formate (R00424, EC 3.5.4.16). Catalysed by GTP cyclohydrolase IA: MSY001_0688.
  4-Methyl-5-(2-phosphooxyethyl)thiazole + 4-Amino-5-hydroxymethyl-2-methylpyrimidine diphosphate => Thiamin monophosphate. 4-Amino-5-hydroxymethyl-2-methylpyrimidine diphosphate + 4-Methyl-5-(2-phosphooxyethyl)thiazole <=> Diphosphate + Thiamin monophosphate (R03223, EC 2.5.1.3). Catalysed by thiamine-phosphate diphosphorylase / hydroxyethylthiazole kinase: MSY001_3360.
  NAD+ => NADP+. ATP + NAD+ <=> ADP + NADP+ (R00104, EC 2.7.1.23). Catalysed by NAD+ kinase: MSY001_0788.
  Tetrahydrofolate <=> THF-L-glutamate. ATP + Tetrahydrofolate + L-Glutamate <=> ADP + Orthophosphate + THF-L-glutamate (R00942, EC 6.3.2.17). Catalysed by folylpolyglutamate synthase: MSY001_0161.
  Thiamine => 5-(2-Hydroxyethyl)-4-methylthiazole + 4-Amino-5-hydroxymethyl-2-methylpyrimidine. Thiamine + H2O <=> 4-Amino-5-hydroxymethyl-2-methylpyrimidine + 5-(2-Hydroxyethyl)-4-methylthiazole + H+ (R02133, EC 3.5.99.2). Catalysed by hydroxymethylpyrimidine/phosphomethylpyrimidine kinase / thiaminase: MSY001_0301.
  4-Amino-5-hydroxymethyl-2-methylpyrimidine => 4-Amino-2-methyl-5-(phosphooxymethyl)pyrimidine. ATP + 4-Amino-5-hydroxymethyl-2-methylpyrimidine <=> ADP + 4-Amino-2-methyl-5-(phosphooxymethyl)pyrimidine (R03471, EC 2.7.1.49). Catalysed by hydroxymethylpyrimidine/phosphomethylpyrimidine kinase / thiaminase: MSY001_0301.
  5-(2-Hydroxyethyl)-4-methylthiazole => 4-Methyl-5-(2-phosphooxyethyl)thiazole. ATP + 5-(2-Hydroxyethyl)-4-methylthiazole <=> ADP + 4-Methyl-5-(2-phosphooxyethyl)thiazole (R04448, EC 2.7.1.50). Catalysed by thiamine-phosphate diphosphorylase / hydroxyethylthiazole kinase: MSY001_3360.
  Enzyme N6-(dihydrolipoyl)lysine <=> Enzyme N6-(lipoyl)lysine. Enzyme N6-(dihydrolipoyl)lysine + NAD+ <=> Enzyme N6-(lipoyl)lysine + NADH + H+ (R07618, EC 1.8.1.4). Catalysed by dihydrolipoyl dehydrogenase: MSY001_2646.
  Pyridoxal <=> Pyridoxal phosphate. Pyridoxal phosphate + H2O <=> Pyridoxal + Orthophosphate (R00173, EC 3.1.3.74). Catalysed by pyridoxal phosphate phosphatase PHOSPHO2: MSY001_2485.
  Pyridoxal <=> Pyridoxal phosphate. ATP + Pyridoxal <=> ADP + Pyridoxal phosphate (R00174, EC 2.7.1.35). Catalysed by pyridoxine kinase: MSY001_2925.
  L-Methionine => S-Adenosyl-L-methionine. Orthophosphate + Diphosphate + S-Adenosyl-L-methionine <=> ATP + L-Methionine + H2O (R00177, EC 2.5.1.6). Catalysed by S-adenosylmethionine synthetase: MSY001_1241.
  Nicotinate => Nicotinate D-ribonucleotide. Nicotinate D-ribonucleotide + Diphosphate + ADP + Orthophosphate <=> Nicotinate + 5-Phospho-alpha-D-ribose 1-diphosphate + ATP + H2O + H+ (R01724, EC 6.3.4.21). Catalysed by nicotinate phosphoribosyltransferase: MSY001_3302.
  Pyridoxine <=> Pyridoxine phosphate. ATP + Pyridoxine <=> ADP + Pyridoxine phosphate (R01909, EC 2.7.1.35). Catalysed by pyridoxine kinase: MSY001_2925.
  Pyridoxine <=> Pyridoxine phosphate. Pyridoxine + Orthophosphate <=> Pyridoxine phosphate + H2O (R01911, EC 3.1.3.74). Catalysed by pyridoxal phosphate phosphatase PHOSPHO2: MSY001_2485.
  L-Cysteine => [Enzyme]-S-sulfanylcysteine. [Enzyme]-cysteine + L-Cysteine <=> [Enzyme]-S-sulfanylcysteine + L-Alanine (R07460, EC 2.8.1.7). Catalysed by cysteine desulfurase: MSY001_2133.
  Octanoic acid => [Lipoyl-carrier protein E2]-N6-octanoyl-L-lysine. ATP + Octanoic acid + Lipoyl-carrier protein E2 <=> [Lipoyl-carrier protein E2]-N6-octanoyl-L-lysine + AMP + Diphosphate (R12429, EC 6.3.1.20). Catalysed by lipoate---protein ligase: MSY001_2383.
  THF-polyglutamate <=> THF-polyglutamate. ATP + THF-polyglutamate(n) + L-Glutamate <=> ADP + Orthophosphate + THF-polyglutamate(n+1) (R04241, EC 6.3.2.17). Catalysed by folylpolyglutamate synthase: MSY001_0161.

[Modules complete in this genome]
  Adenine ribonucleotide biosynthesis, IMP => ADP,ATP (M00049)
  Pyrimidine ribonucleotide biosynthesis, UMP => UDP/UTP,CDP/CTP (M00052)
  C1-unit interconversion, eukaryotes (M00141)
  Biotin biosynthesis, pimeloyl-ACP/CoA => biotin (M00123)
  Pyridoxal phosphate biosynthesis, R5P + glyceraldehyde-3P + glutamine => pyridoxal-P (M00916)
